Lactococcus_2 (cgj-tang/MAMBO_MCMC_run): Methane metabolism
Organism: an organism or community that the file does not name
3 reactions and 3 genes.
The model file names no subsystems; reactions are grouped by the subsystem or pathway that their identifiers have in BiGG, VMH, KEGG or MetaCyc, so a group may be only a fragment of its pathway.

- D-fructose-1,6-bisphosphate <-> Glycerone-phosphate + Glyceraldehyde3-phosphate in the cytosol_0. D-Fructose-1,6-bisphosphate D-glyceraldehyde-3-phosphate-lyase (EC 4.1.2.13), encoded by kb|g.613.peg.1060.
- ATP + D-fructose-6-phosphate <-> ADP + D-fructose-1,6-bisphosphate in the cytosol_0. ATP:D-fructose-6-phosphate 1-phosphotransferase (EC 2.7.1.11), encoded by kb|g.613.peg.407.
- H2O + D-fructose-1,6-bisphosphate -> Phosphate + H+ + D-fructose-6-phosphate in the cytosol_0. D-Fructose-1,6-bisphosphate 1-phosphohydrolase (EC 3.1.3.11), encoded by kb|g.613.peg.1875.

Genes: kb|g.613.peg.1060, kb|g.613.peg.407, kb|g.613.peg.1875